Glycolysis / Gluconeogenesis in Escherichia coli (genome 562.29033)
Subsystem of BiGGr 562_29033, a genome-scale metabolic model of Escherichia coli (genome 562.29033). It holds 18 reactions and 32 genes.
The model file names no subsystems; reactions are grouped by the subsystem or pathway that their identifiers have in BiGG, VMH, KEGG or MetaCyc, so a group may be only a fragment of its pathway.

- D-glucopyranose 1-phosphate(2-) + water => D-glucopyranose + hydrogenphosphate in the cytosol. Glucose-1-phosphatase (EC 3.1.3.10), encoded by IHPHHPKO_03165 or IHPHHPKO_00139 or IHPHHPKO_04614.
- ATP(4-) + D-glucopyranose => ADP(3-) + D-glucopyranose 6-phosphate(2-) + hydron in the cytosol. hexokinase (D-glucose:ATP) (EC 2.7.1.1, 2.7.1.2), encoded by IHPHHPKO_03260. Rhea 17825.
- ADP(3-) + hydron + phosphonatoenolpyruvate => ATP(4-) + pyruvate in the cytosol. pyruvate kinase (EC 2.7.1.40), encoded by IHPHHPKO_02681 or IHPHHPKO_02498. Rhea 18157.
- ATP(4-) + D-glucopyranose 1-phosphate(2-) + hydron => ADP alpha-D-glucoside(2-) + diphosphate(3-) in the cytosol. glucose-1-phosphate adenylyltransferase (EC 2.7.7.27), encoded by IHPHHPKO_04326.
- ATP(4-) + water + pyruvate => adenosine 5'-monophosphate(2-) + 2 hydron + phosphonatoenolpyruvate + hydrogenphosphate in the cytosol. phosphoenolpyruvate synthase (EC 2.7.9.2), encoded by IHPHHPKO_02524. Rhea 11364.
- glyceraldehyde 3-phosphate(2-) + NAD(1-) + hydrogenphosphate <=> 3-phosphonato-D-glyceroyl phosphate(4-) + hydron + NADH(2-) in the cytosol. glyceraldehyde-3-phosphate dehydrogenase (EC 1.2.1.12, 1.2.1.59), encoded by IHPHHPKO_02602 or IHPHHPKO_02267.
- 3-phosphonato-D-glycerate(3-) + ATP(4-) <=> 3-phosphonato-D-glyceroyl phosphate(4-) + ADP(3-) in the cytosol. phosphoglycerate kinase (EC 2.7.2.3), encoded by IHPHHPKO_03848. Rhea 14801.
- 2-phosphonato-D-glycerate(3-) <=> water + phosphonatoenolpyruvate in the cytosol. enolase (EC 4.2.1.11), encoded by IHPHHPKO_03673. Rhea 10164.
- ATP(4-) + beta-D-fructofuranose 6-phosphate(2-) => ADP(3-) + beta-D-fructofuranose 1,6-bisphosphate(4-) + hydron in the cytosol. phosphofructokinase (EC 2.7.1.11), encoded by IHPHHPKO_00173 or IHPHHPKO_02545. Rhea 16109.
- beta-D-fructofuranose 1,6-bisphosphate(4-) + water => beta-D-fructofuranose 6-phosphate(2-) + hydrogenphosphate in the cytosol. fructose-bisphosphatase (EC 3.1.3.11), encoded by IHPHHPKO_00599 or IHPHHPKO_00182 or IHPHHPKO_03852 or IHPHHPKO_04614. Rhea 11064.
- D-glucopyranose 6-phosphate(2-) <=> beta-D-fructofuranose 6-phosphate(2-) in the cytosol. glucose-6-phosphate isomerase (EC 5.3.1.9), encoded by IHPHHPKO_00281.
- beta-D-fructofuranose 6-phosphate(2-) <=> dihydroxyacetone + glyceraldehyde 3-phosphate(2-) in the cytosol. fructose 6-phosphate aldolase (EC 4.1.2), encoded by IHPHHPKO_01596 or IHPHHPKO_00203.
- beta-D-fructofuranose 1,6-bisphosphate(4-) <=> glycerone phosphate(2-) + glyceraldehyde 3-phosphate(2-) in the cytosol. fructose-bisphosphate aldolase (EC 4.1.2.13), encoded by IHPHHPKO_03847 or IHPHHPKO_02973.
- glycerone phosphate(2-) <=> glyceraldehyde 3-phosphate(2-) in the cytosol. triose-phosphate isomerase (EC 5.3.1.1), encoded by IHPHHPKO_00176.
- coenzyme A(4-) + NAD(1-) + pyruvate => acetyl-CoA(4-) + carbon dioxide + NADH(2-) in the cytosol. pyruvate dehydrogenase (EC 1.2.1, 1.2.1.51, 1.2.4.1), encoded by IHPHHPKO_00875 and IHPHHPKO_00876 and IHPHHPKO_00874. Rhea 28042.
- D-glucopyranose 6-phosphate(2-) + water => D-glucopyranose + hydrogenphosphate in the cytosol. glucose-6-phosphate phosphatase (EC 3.1.3.58, 3.1.3.9), encoded by IHPHHPKO_01593 or IHPHHPKO_00082 or IHPHHPKO_03165. Rhea 16689.
- D-glucopyranose 1-phosphate(2-) + water => D-glucopyranose + hydrogenphosphate in the periplasm. Glucose-1-phosphatase (EC 3.1.3.10), encoded by IHPHHPKO_01838 or IHPHHPKO_01169.
- 2-phosphonato-D-glycerate(3-) <=> 3-phosphonato-D-glycerate(3-) in the cytosol. phosphoglycerate mutase (EC 5.4.2.1, 5.4.2.11, 5.4.2.12), encoded by IHPHHPKO_01526 or IHPHHPKO_04527. Rhea 15901.